Pathway: Metabolic pathways - Nematolebias whitei (Rio pearlfish) (part 8 of 14)
KEGG pathway nwh01100
Organism: Nematolebias whitei (Rio pearlfish) (Eukaryotes > Animals > Fishes > other Teleostei)
The steps and any description are KEGG's general ones. This genome's genes are matched to them by orthology.

Further reactions:
- Carnosine <=> beta-Alanyl-N(pi)-methyl-L-histidine. S-Adenosyl-L-methionine + Carnosine <=> S-Adenosyl-L-homocysteine + beta-Alanyl-N(pi)-methyl-L-histidine (R02144, EC 2.1.1.22). Catalysed by carnosine N-methyltransferase: carnmt1 (119413630).
- beta-Alanine <=> Carnosine. Carnosine + H2O <=> beta-Alanine + L-Histidine (R01166, EC 3.4.13.18). Catalysed by cytosolic nonspecific dipeptidase: cndp2 (119425656).
- 3-Oxopropanoate <=> beta-Alanine. beta-Alanine + 2-Oxoglutarate <=> 3-Oxopropanoate + L-Glutamate (R00908, EC 2.6.1.19). Catalysed by 4-aminobutyrate aminotransferase / (S)-3-amino-2-methylpropionate transaminase: abat.
- Propanoyl-CoA <=> (S)-Methylmalonyl-CoA. (S)-Methylmalonyl-CoA <=> Propanoyl-CoA + CO2 (R00923, EC 4.1.1.-). Catalysed by ethylmalonyl-CoA/methylmalonyl-CoA decarboxylase: echdc1 (119410190).
- Methylmalonate <=> (R)-Methylmalonyl-CoA. Methylmalonate + CoA + ATP <=> (R)-Methylmalonyl-CoA + AMP + Diphosphate (R03383, EC 6.2.1.-). Catalysed by malonyl-CoA/methylmalonyl-CoA synthetase: acsf3 (119428685).
- Propanoyl-CoA <=> 2-Methylacetoacetyl-CoA. Propanoyl-CoA + Acetyl-CoA <=> CoA + 2-Methylacetoacetyl-CoA (R00927, EC 2.3.1.16). Catalysed by acetyl-CoA acyltransferase 2: acaa2; acetyl-CoA acyltransferase: hadhb; acetyl-CoA acyltransferase 1: acaa1.
- Propanoyl-CoA <=> Enzyme N6-(S-propyldihydrolipoyl)lysine. Propanoyl-CoA + Enzyme N6-(dihydrolipoyl)lysine <=> CoA + Enzyme N6-(S-propyldihydrolipoyl)lysine (R10998, EC 2.3.1.168). Catalysed by 2-oxoisovalerate dehydrogenase E2 component (dihydrolipoyl transacylase): dbt.
- 2,5-Dichloro-4-oxohex-2-enedioate <=> 2,5-Dichloro-carboxymethylenebut-2-en-4-olide. 2,5-Dichloro-carboxymethylenebut-2-en-4-olide + H2O <=> 2,5-Dichloro-4-oxohex-2-enedioate (R06835, EC 3.1.1.45). Catalysed by carboxymethylenebutenolidase: cmbl (119426729).
- L-Glutamate <=> L-Glutamine. L-Glutamine + H2O <=> L-Glutamate + Ammonia (R00256, EC 3.5.1.2, 6.3.5.5). Catalysed by glutaminase: 119416809, glsb (119419506), glsa (119428931); carbamoyl-phosphate synthase / aspartate carbamoyltransferase / dihydroorotase: cad.
- 2-Oxoglutaramate <=> 2-Oxoglutarate. 2-Oxoglutaramate + H2O <=> 2-Oxoglutarate + Ammonia (R00269, EC 3.5.1.3). Catalysed by omega-amidase: nit2 (119430839).
- L-Glutamate <=> (S)-1-Pyrroline-5-carboxylate. (S)-1-Pyrroline-5-carboxylate + NAD+ + 2 H2O <=> L-Glutamate + NADH + H+ (R00707, EC 1.2.1.88). Catalysed by 1-pyrroline-5-carboxylate dehydrogenase: aldh4a1.
- 2-Oxoglutarate <=> L-Glutamate. L-Glutamate + NAD+ + H2O <=> 2-Oxoglutarate + Ammonia + NADH + H+ (R00243, EC 1.4.1.3). Catalysed by glutamate dehydrogenase (NAD(P)+): 119413597, glud1b, 119425816.
- Glycine + 2-Oxoglutarate <=> Glyoxylate + L-Glutamate. Glycine + H2O + Oxygen <=> Glyoxylate + Ammonia + Hydrogen peroxide (R00366, EC 1.4.3.3). Catalysed by D-amino-acid oxidase: 119413376.
- Glyoxylate <=> Glycolate. Glycolate + NADP+ <=> Glyoxylate + NADPH + H+ (R00465, EC 1.1.1.79). Catalysed by glyoxylate/hydroxypyruvate reductase: grhprb, grhpra.
- Glyoxylate <=> (4R)-4-Hydroxy-2-oxoglutarate. (4R)-4-Hydroxy-2-oxoglutarate <=> Pyruvate + Glyoxylate (R00471, EC 4.1.3.16). Catalysed by 4-hydroxy-2-oxoglutarate aldolase: 119422511, 119423198.
- (4R)-4-Hydroxy-2-oxoglutarate <=> L-erythro-4-Hydroxyglutamate. L-erythro-4-Hydroxyglutamate + 2-Oxoglutarate <=> (4R)-4-Hydroxy-2-oxoglutarate + L-Glutamate (R05052, EC 2.6.1.1). Catalysed by aspartate aminotransferase, cytoplasmic: got1, 119422605; aspartate aminotransferase, mitochondrial: 119422407.
- L-erythro-4-Hydroxyglutamate <=> L-1-Pyrroline-3-hydroxy-5-carboxylate. L-1-Pyrroline-3-hydroxy-5-carboxylate + NAD+ + 2 H2O <=> L-erythro-4-Hydroxyglutamate + NADH + H+ (R04444, EC 1.2.1.88). Catalysed by 1-pyrroline-5-carboxylate dehydrogenase: aldh4a1.
- L-erythro-4-Hydroxyglutamate <=> L-1-Pyrroline-3-hydroxy-5-carboxylate. L-1-Pyrroline-3-hydroxy-5-carboxylate + NADP+ + 2 H2O <=> L-erythro-4-Hydroxyglutamate + NADPH + H+ (R04445, EC 1.2.1.88). Catalysed by 1-pyrroline-5-carboxylate dehydrogenase: aldh4a1.
- L-erythro-4-Hydroxyglutamate <=> L-4-Hydroxyglutamate semialdehyde. L-erythro-4-Hydroxyglutamate + NADH + H+ <=> L-4-Hydroxyglutamate semialdehyde + NAD+ + H2O (R05051, EC 1.2.1.88). Catalysed by 1-pyrroline-5-carboxylate dehydrogenase: aldh4a1.
- L-Serine + Glyoxylate <=> Glycine + Hydroxypyruvate. L-Serine + Pyruvate <=> Hydroxypyruvate + L-Alanine (R00585, EC 2.6.1.51). Catalysed by alanine-glyoxylate transaminase / serine-glyoxylate transaminase / serine-pyruvate transaminase: agxta, agxtb.
- Pyridoxine <=> Pyridoxine phosphate. ATP + Pyridoxine <=> ADP + Pyridoxine phosphate (R01909, EC 2.7.1.35). Catalysed by pyridoxine kinase: 119419057, pdxkb (119430644).
- Pyridoxine <=> Pyridoxine phosphate. Pyridoxine + Orthophosphate <=> Pyridoxine phosphate + H2O (R01911, EC 3.1.3.74). Catalysed by pyridoxal phosphatase: 119413267; pyridoxal phosphate phosphatase PHOSPHO2: phospho2 (119430182).
- Hydroxypyruvate <=> 2-Hydroxy-3-oxopropanoate (R01394, EC 5.3.1.22). Catalysed by hydroxypyruvate isomerase: hyi (119414902).
- Glycine <=> L-2-Amino-3-oxobutanoic acid. Acetyl-CoA + Glycine <=> CoA + L-2-Amino-3-oxobutanoic acid (R00371, EC 2.3.1.29). Catalysed by glycine C-acetyltransferase: gcat (119421509).
- Glycine <=> L-Threonine. L-Threonine <=> Glycine + Acetaldehyde (R00751, EC 4.1.2.48). Catalysed by threonine aldolase: tha1 (119423531).
- L-Threonine <=> L-2-Amino-3-oxobutanoic acid. L-Threonine + NAD+ <=> L-2-Amino-3-oxobutanoic acid + NADH + H+ (R01465, EC 1.1.1.103). Catalysed by threonine 3-dehydrogenase: tdh (119418167), tdh2 (119427038).
- L-Aspartate <=> N-Acetyl-L-aspartate. Acetyl-CoA + L-Aspartate <=> CoA + N-Acetyl-L-aspartate (R00487, EC 2.3.1.17). Catalysed by aspartate N-acetyltransferase: aspnat (119416028).
- L-Aspartate <=> N-Acetyl-L-aspartate. N-Acetyl-L-aspartate + H2O <=> Acetate + L-Aspartate (R00488, EC 3.5.1.15). Catalysed by aspartoacylase: aspa (119420075).
- D-Aspartate <=> Oxaloacetate. D-Aspartate + H2O + Oxygen <=> Oxaloacetate + Ammonia + Hydrogen peroxide (R00359, EC 1.4.3.1). Catalysed by D-aspartate oxidase: ddo (119427778).
- Acetate <=> Acetyl adenylate. ATP + Acetate <=> Diphosphate + Acetyl adenylate (R00316, EC 6.2.1.1). Catalysed by acetyl-CoA synthetase: acss2l, acss2, 119418535, acss1.
- Acetyl adenylate <=> Acetyl-CoA. Acetyl adenylate + CoA <=> AMP + Acetyl-CoA (R00236, EC 6.2.1.1). Catalysed by acetyl-CoA synthetase: acss2l, acss2, 119418535, acss1.
- Acetaldehyde <=> Acetate. Acetaldehyde + NAD+ + H2O <=> Acetate + NADH + H+ (R00710, EC 1.2.1.3). Catalysed by aldehyde dehydrogenase (NAD+): 119409582, 119411031, aldh3a2b, aldh16a1; aldehyde dehydrogenase family 9 member A1: aldh9a1b, 119430681; aldehyde dehydrogenase family 7 member A1: aldh7a1.
- Acetaldehyde <=> Acetate. Acetaldehyde + NADP+ + H2O <=> Acetate + NADPH + H+ (R00711, EC 1.2.1.5). Catalysed by aldehyde dehydrogenase (NAD(P)+): aldh3b4, aldh3b1.
- Pyruvate <=> (R)-Lactate. (R)-Lactate + 2 Ferricytochrome c <=> Pyruvate + 2 Ferrocytochrome c + 2 H+ (R00197, EC 1.1.2.4). Catalysed by D-lactate dehydrogenase (cytochrome): ldhd (119415514).
- Acetyl phosphate <=> Acetate. Acetyl phosphate + H2O <=> Acetate + Orthophosphate (R00317, EC 3.6.1.7). Catalysed by acylphosphatase: 119419831, acyp1 (119427139).
- Pyruvate <=> Acetyl-CoA. Pyruvate + CoA + NAD+ <=> Acetyl-CoA + CO2 + NADH + H+ (R00209, EC 1.2.1.104). Catalysed by pyruvate dehydrogenase E1 component subunit alpha: pdha1a (119420060), pdha1b (119426615); pyruvate dehydrogenase E1 component subunit beta: pdhb (119412701); dihydrolipoyl dehydrogenase: dldh; pyruvate dehydrogenase E2 component (dihydrolipoyllysine-residue acetyltransferase): dlat (119420587).
- Pyruvate <=> (S)-Lactate. (S)-Lactate + NAD+ <=> Pyruvate + NADH + H+ (R00703, EC 1.1.1.27). Catalysed by L-lactate dehydrogenase: 119415834, ldha (119416208), 119428110.
- Pyruvate <=> L-Cysteine. L-Cysteine + H2O <=> Hydrogen sulfide + Pyruvate + Ammonia (R00782, EC 4.4.1.1, 4.4.1.13). Catalysed by kynurenine---oxoglutarate transaminase / cysteine-S-conjugate beta-lyase / glutamine---phenylpyruvate transaminase: kyat1, 119430827; cystathionine gamma-lyase: 119407771.
- L-Cystine <=> Thiocysteine. L-Cystine + H2O <=> Pyruvate + Ammonia + Thiocysteine (R02408, EC 4.4.1.1, 4.4.1.13). Catalysed by kynurenine---oxoglutarate transaminase / cysteine-S-conjugate beta-lyase / glutamine---phenylpyruvate transaminase: kyat1, 119430827; cystathionine gamma-lyase: 119407771.
- L-Cysteate <=> 3-Sulfopyruvate. L-Cysteate + 2-Oxoglutarate <=> 3-Sulfopyruvate + L-Glutamate (R02433, EC 2.6.1.1). Catalysed by aspartate aminotransferase, cytoplasmic: got1, 119422605; aspartate aminotransferase, mitochondrial: 119422407.
- Pyruvate <=> Mercaptopyruvate. Mercaptopyruvate + Thioredoxin <=> Hydrogen sulfide + Pyruvate + Thioredoxin disulfide (R03105, EC 2.8.1.2). Catalysed by thiosulfate/3-mercaptopyruvate sulfurtransferase: 119421088, mpst (119421518), 119421519, 119422936.
- Mercaptopyruvate <=> L-Cysteine. L-Cysteine + 2-Oxoglutarate <=> Mercaptopyruvate + L-Glutamate (R00895, EC 2.6.1.3). Catalysed by cysteine transaminase: zgc:110843 (119408593).
- 3-Sulfinylpyruvate <=> 3-Sulfino-L-alanine. 3-Sulfino-L-alanine + 2-Oxoglutarate <=> 3-Sulfinylpyruvate + L-Glutamate (R02619, EC 2.6.1.1). Catalysed by aspartate aminotransferase, cytoplasmic: got1, 119422605; aspartate aminotransferase, mitochondrial: 119422407.
- 3-Sulfino-L-alanine <=> L-Cysteine. L-Cysteine + Oxygen <=> 3-Sulfino-L-alanine (R00893, EC 1.13.11.20). Catalysed by cysteine dioxygenase: cdo1 (119413901).
- L-Cysteine + [Enzyme]-cysteine <=> [Enzyme]-S-sulfanylcysteine. [Enzyme]-cysteine + L-Cysteine <=> [Enzyme]-S-sulfanylcysteine + L-Alanine (R07460, EC 2.8.1.7). Catalysed by cysteine desulfurase: nfs1 (119412642).
- 3-Sulfino-L-alanine <=> Hypotaurine. 3-Sulfino-L-alanine <=> Hypotaurine + CO2 (R02466, EC 4.1.1.15, 4.1.1.29). Catalysed by glutamate decarboxylase: gad3, 119419604, gad2; sulfinoalanine decarboxylase / aspartate 1-decarboxylase: 119409566, 119410410, csad.
- Taurine <=> L-Cysteate. L-Cysteate <=> Taurine + CO2 (R01682, EC 4.1.1.15, 4.1.1.29). Catalysed by glutamate decarboxylase: gad3, 119419604, gad2; sulfinoalanine decarboxylase / aspartate 1-decarboxylase: 119409566, 119410410, csad.
- Hypotaurine <=> Taurine. Hypotaurine + NADPH + H+ + Oxygen <=> Taurine + NADP+ + H2O (R12959, EC 1.8.1.-). Catalysed by dimethylaniline monooxygenase (N-oxide forming) / hypotaurine monooxygenase: 119407475, 119408010, 119408011, 119408012, 119430741.
- Mercaptopyruvate <=> L-Cysteine. L-Cysteine + 2-Oxoglutarate <=> Mercaptopyruvate + Glutamate (R00896, EC 2.6.1.1). Catalysed by aspartate aminotransferase, cytoplasmic: got1, 119422605; aspartate aminotransferase, mitochondrial: 119422407.
- Phosphoenolpyruvate <=> Pyruvate. Nucleoside triphosphate + Pyruvate <=> NDP + Phosphoenolpyruvate (R02320, EC 2.7.1.40). Catalysed by pyruvate kinase: 119409751, 119410065, 119416352, 119423517.
- Oxaloacetate <=> L-Aspartate. L-Aspartate + H2O + Oxygen <=> Oxaloacetate + Ammonia + Hydrogen peroxide (R00357, EC 1.4.3.2). Catalysed by L-amino-acid oxidase: il4i1.
- 2-Oxoglutarate <=> Succinyl-CoA. 2-Oxoglutarate + CoA + NAD+ <=> Succinyl-CoA + CO2 + NADH + H+ (R08549, EC 1.2.1.105). Catalysed by 2-oxoglutarate dehydrogenase E1 component: ogdha, ogdhb; dihydrolipoyl dehydrogenase: dldh; 2-oxoglutarate dehydrogenase E2 component (dihydrolipoamide succinyltransferase): dlst.
- D-Glutamate <=> D-Glutamine. D-Glutamine + H2O <=> D-Glutamate + Ammonia (R01579, EC 3.5.1.2). Catalysed by glutaminase: 119416809, glsb, glsa.
- D-Glutamate <=> 5-Oxo-D-proline. D-Glutamate <=> 5-Oxo-D-proline + H2O (R01583, EC 4.2.1.48). Catalysed by D-glutamate cyclase: dglucy (119427802).
- trans,trans-Farnesyl diphosphate <=> Squalene. 2 trans,trans-Farnesyl diphosphate + NADPH + H+ <=> Squalene + 2 Diphosphate + NADP+ (R06223, EC 2.5.1.21). Catalysed by farnesyl-diphosphate farnesyltransferase: fdft1.
- Lanosterol <=> 4,4-Dimethyl-5alpha-cholesta-8,14,24-trien-3beta-ol. Lanosterol + 6 Reduced ferredoxin + 6 H+ + 3 Oxygen <=> 4,4-Dimethyl-5alpha-cholesta-8,14,24-trien-3beta-ol + Formate + 6 Oxidized ferredoxin + 4 H2O (R12323, EC 1.14.15.36). Catalysed by sterol 14alpha-demethylase: cyp51a1.
- Zymosterol <=> 5alpha-Cholesta-7,24-dien-3beta-ol (R04804, EC 5.3.3.5). Catalysed by cholestenol Delta-isomerase: 119416940.
- Desmosterol <=> Cholesterol. Cholesterol + NADP+ <=> Desmosterol + H+ + NADPH (R01457, EC 1.3.1.72). Catalysed by Delta24-sterol reductase: dhcr24.
- 7-Dehydrodesmosterol <=> 7-Dehydrocholesterol. 7-Dehydrodesmosterol + NADPH + H+ <=> 7-Dehydrocholesterol + NADP+ (R07507, EC 1.3.1.72). Catalysed by Delta24-sterol reductase: dhcr24.
- Lathosterol <=> 5alpha-Cholesta-7,24-dien-3beta-ol. Lathosterol + NADP+ <=> 5alpha-Cholesta-7,24-dien-3beta-ol + NADPH + H+ (R05703, EC 1.3.1.72). Catalysed by Delta24-sterol reductase: dhcr24.
- 2-Methylpropanoyl-CoA <=> 2-Methylprop-2-enoyl-CoA. 2-Methylpropanoyl-CoA + Acceptor <=> 2-Methylprop-2-enoyl-CoA + Reduced acceptor (R02661, EC 1.3.8.1, 1.3.8.5, 1.3.8.7, 1.3.99.-). Catalysed by butyryl-CoA dehydrogenase: acads; acyl-CoA dehydrogenase: acadm; short-chain 2-methylacyl-CoA dehydrogenase: acadsb; isobutyryl-CoA dehydrogenase: acad8 (119410693).
- 2-Methylprop-2-enoyl-CoA <=> (S)-3-Hydroxyisobutyryl-CoA. 2-Methylprop-2-enoyl-CoA + H2O <=> (S)-3-Hydroxyisobutyryl-CoA (R04224, EC 4.2.1.17). Catalysed by enoyl-CoA hydratase: echs1; enoyl-CoA hydratase / 3-hydroxyacyl-CoA dehydrogenase / 3,2-trans-enoyl-CoA isomerase: ehhadh; enoyl-CoA hydratase / long-chain 3-hydroxyacyl-CoA dehydrogenase: hadhab.
- (S)-3-Hydroxyisobutyryl-CoA <=> (S)-3-Hydroxyisobutyrate. (S)-3-Hydroxyisobutyryl-CoA + H2O <=> CoA + (S)-3-Hydroxyisobutyrate (R05064, EC 3.1.2.4). Catalysed by 3-hydroxyisobutyryl-CoA hydrolase: hibch.
- (S)-3-Hydroxyisobutyrate <=> (S)-Methylmalonate semialdehyde. (S)-3-Hydroxyisobutyrate + NAD+ <=> (S)-Methylmalonate semialdehyde + NADH + H+ (R05066, EC 1.1.1.31). Catalysed by 3-hydroxyisobutyrate dehydrogenase: hibadhb (119410108), 119425249.
- (S)-Methylmalonate semialdehyde <=> Propanoyl-CoA. (S)-Methylmalonate semialdehyde + CoA + NAD+ <=> Propanoyl-CoA + CO2 + NADH + H+ (R00935, EC 1.2.1.27). Catalysed by malonate-semialdehyde dehydrogenase (acetylating) / methylmalonate-semialdehyde dehydrogenase: 119418090, aldh6a1.
- (S)-Methylmalonate semialdehyde <=> Methylmalonate. (S)-Methylmalonate semialdehyde + NAD+ + H2O <=> Methylmalonate + NADH + H+ (R03869, EC 1.2.1.3). Catalysed by aldehyde dehydrogenase (NAD+): 119409582, 119411031, aldh3a2b, aldh16a1; aldehyde dehydrogenase family 9 member A1: aldh9a1b, 119430681; aldehyde dehydrogenase family 7 member A1: aldh7a1.
- (S)-Methylmalonate semialdehyde <=> Methylmalonate. Methylmalonate + Hydrogen peroxide <=> (S)-Methylmalonate semialdehyde + Oxygen + H2O (R03871, EC 1.2.3.1). Catalysed by aldehyde oxidase: 119428820, 119428855.
- (S)-Methylmalonate semialdehyde <=> L-3-Aminoisobutanoate. L-3-Aminoisobutanoate + 2-Oxoglutarate <=> (S)-Methylmalonate semialdehyde + L-Glutamate (R04188, EC 2.6.1.22). Catalysed by 4-aminobutyrate aminotransferase / (S)-3-amino-2-methylpropionate transaminase: abat.
- 2-Methylpropanoyl-CoA <=> [Dihydrolipoyllysine-residue (2-methylpropanoyl)transferase] S-(2-methylpropanoyl)dihydrolipoyllysine. 2-Methylpropanoyl-CoA + Enzyme N6-(dihydrolipoyl)lysine <=> CoA + [Dihydrolipoyllysine-residue (2-methylpropanoyl)transferase] S-(2-methylpropanoyl)dihydrolipoyllysine (R02662, EC 2.3.1.168). Catalysed by 2-oxoisovalerate dehydrogenase E2 component (dihydrolipoyl transacylase): dbt.
- (9Z,12Z,15Z)-Octadecatrienoic acid <=> Phosphatidylcholine. Phosphatidylcholine + H2O <=> 1-Acyl-sn-glycero-3-phosphocholine + (9Z,12Z,15Z)-Octadecatrienoic acid (R07859, EC 3.1.1.4). Catalysed by secretory phospholipase A2: pla2g12b (119411592), 119413622, 119413659, 119414106, 119414107, pla2g12a (119422649), 119422708, 119424353, pla2g3 (119424599); phospholipase B1, membrane-associated: plb1 (119427666); cytosolic phospholipase A2: pla2g4ab (119430441); calcium-independent phospholipase A2: pla2g6 (119422946); HRAS-like suppressor 3: 119408945, plaat1l (119429059).
- Phosphatidylcholine <=> Phosphatidate. Phosphatidylcholine + H2O <=> Phosphatidate + Choline (R01310, EC 3.1.4.4). Catalysed by phospholipase D1/2: 119420161, 119420298, pld1b (119426608); phospholipase D3/4: pld3 (119411417), 119427122.
- Phosphatidylcholine <=> Phosphatidylserine. Phosphatidylcholine + L-Serine <=> Phosphatidylserine + Choline (R07377). Catalysed by phosphatidylserine synthase 1: ptdss1a (119409450), ptdss1b (119426146).
- (9Z,12Z,15Z)-Octadecatrienoic acid <=> Phosphatidylcholine. Phosphatidylcholine + H2O <=> 2-Acyl-sn-glycero-3-phosphocholine + (9Z,12Z,15Z)-Octadecatrienoic acid (R07860, EC 3.1.1.32). Catalysed by HRAS-like suppressor 3: 119408945, plaat1l.
- Phenylpyruvate <=> 2-Hydroxyphenylacetate. Phenylpyruvate + Oxygen <=> 2-Hydroxyphenylacetate + CO2 (R01372, EC 1.13.11.27). Catalysed by 4-hydroxyphenylpyruvate dioxygenase: hpdb, 119420213.
- Phenylpyruvate <=> 2-Hydroxy-3-phenylpropenoate (R01378, EC 5.3.2.1). Catalysed by phenylpyruvate tautomerase: mif (119408451), 119428284.
- L-Phenylalanine <=> Phenylpyruvate. L-Phenylalanine + H2O + Oxygen <=> Phenylpyruvate + Ammonia + Hydrogen peroxide (R00689, EC 1.4.3.2). Catalysed by L-amino-acid oxidase: il4i1.
- Phenylacetic acid <=> Phenylacetaldehyde. Phenylacetaldehyde + NAD+ + H2O <=> Phenylacetic acid + NADH + H+ (R02536, EC 1.2.1.5). Catalysed by aldehyde dehydrogenase (NAD(P)+): aldh3b4, aldh3b1.
- Phenylacetic acid <=> Phenylacetaldehyde. Phenylacetaldehyde + NADP+ + H2O <=> Phenylacetic acid + NADPH + H+ (R02537, EC 1.2.1.5). Catalysed by aldehyde dehydrogenase (NAD(P)+): aldh3b4, aldh3b1.
- 3-Fumarylpyruvate <=> Fumarate + Pyruvate. 3-Fumarylpyruvate + H2O <=> Fumarate + Pyruvate (R01085, EC 3.7.1.5). Catalysed by acylpyruvate hydrolase: fahd1 (119420967).
- Gentisate aldehyde <=> 2,5-Dihydroxybenzoate. 2,5-Dihydroxybenzoate + Hydrogen peroxide <=> Gentisate aldehyde + Oxygen + H2O (R02657, EC 1.2.3.1). Catalysed by aldehyde oxidase: 119428820, 119428855.
- L-Phenylalanine <=> Phenethylamine. L-Phenylalanine <=> Phenethylamine + CO2 (R00699, EC 4.1.1.28). Catalysed by aromatic-L-amino-acid/L-tryptophan decarboxylase: ddc.
- L-Phenylalanine <=> L-Tyrosine. Tetrahydrobiopterin + L-Phenylalanine + Oxygen <=> Dihydrobiopterin + L-Tyrosine + H2O (R01795, EC 1.14.16.1). Catalysed by phenylalanine-4-hydroxylase: 119428117.
- L-Tyrosine + 3,4-Dihydroxy-L-phenylalanine <=> Dopaquinone. 3,4-Dihydroxy-L-phenylalanine + L-Tyrosine + Oxygen <=> Dopaquinone + 3,4-Dihydroxy-L-phenylalanine + H2O (R02078, EC 1.14.18.1). Catalysed by tyrosinase: tyr, 119420008.
- 3-(4-Hydroxyphenyl)pyruvate <=> 2-Hydroxy-3-(4-hydroxyphenyl)propenoate (R03342, EC 5.3.2.1). Catalysed by phenylpyruvate tautomerase: mif, 119428284.
- 4-Hydroxyphenylacetaldehyde <=> 4-Hydroxyphenylacetate. 4-Hydroxyphenylacetaldehyde + NAD+ + H2O <=> 4-Hydroxyphenylacetate + NADH + H+ (R02695, EC 1.2.1.5). Catalysed by aldehyde dehydrogenase (NAD(P)+): aldh3b4, aldh3b1.
- 4-Hydroxyphenylacetaldehyde <=> 4-Hydroxyphenylacetate. 4-Hydroxyphenylacetaldehyde + NADP+ + H2O <=> 4-Hydroxyphenylacetate + NADPH + H+ (R02697, EC 1.2.1.5). Catalysed by aldehyde dehydrogenase (NAD(P)+): aldh3b4, aldh3b1.
- Mandelonitrile <=> Prunasin. Prunasin + H2O <=> Mandelonitrile + D-Glucose (R02558, EC 3.2.1.21). Catalysed by beta-glucosidase: 119416084, 119417760.
- Prunasin <=> Amygdalin. Prunasin + D-Glucose <=> Amygdalin + H2O (R02985, EC 3.2.1.21). Catalysed by beta-glucosidase: 119416084, 119417760.
- Quercetin <=> Isoquercitrin. Isoquercitrin + H2O <=> Quercetin + beta-D-Glucose (R13065, EC 3.2.1.21). Catalysed by beta-glucosidase: 119416084, 119417760.
- 4-Coumaryl alcohol <=> p-Hydroxyphenyl lignin (R04007, EC 1.11.1.7). Catalysed by peroxiredoxin 6: prdx6 (119408008), 119414434.
- Coniferyl alcohol <=> Guaiacyl lignin (R02596, EC 1.11.1.7). Catalysed by peroxiredoxin 6: prdx6, 119414434.
- Sinapyl alcohol <=> Syringyl lignin (R03919, EC 1.11.1.7). Catalysed by peroxiredoxin 6: prdx6, 119414434.
- cis-Aconitate <=> Itaconate. cis-Aconitate <=> Itaconate + CO2 (R02243, EC 4.1.1.6). Catalysed by aconitate decarboxylase: 119408268, irg1l (119408522), acod1 (119419281).
- Citrate <=> beta-Citryl-L-glutamate. ATP + Citrate + L-Glutamate <=> ADP + Orthophosphate + beta-Citryl-L-glutamate (R10677, EC 6.3.1.17). Catalysed by beta-citrylglutamate/N-acetylaspartylglutamate synthase: rimkla (119417065).
- 3-Phospho-D-glyceroyl phosphate <=> 2,3-Bisphospho-D-glycerate (R01662, EC 5.4.2.4). Catalysed by bisphosphoglycerate/phosphoglycerate mutase: bpgm.
- 2,3-Bisphospho-D-glycerate <=> 3-Phospho-D-glycerate. 2,3-Bisphospho-D-glycerate + Protein histidine <=> 3-Phospho-D-glycerate + Protein N(tau)-phospho-L-histidine (R01516, EC 5.4.2.11). Catalysed by bisphosphoglycerate/phosphoglycerate mutase: bpgm.
- 2,3-Bisphospho-D-glycerate <=> 2-Phospho-D-glycerate. 2,3-Bisphospho-D-glycerate + H2O <=> 2-Phospho-D-glycerate + Orthophosphate (R09532, EC 3.1.3.80). Catalysed by multiple inositol-polyphosphate phosphatase / 2,3-bisphosphoglycerate 3-phosphatase: 119412970, minpp1b (119423887).
- D-Ribulose 5-phosphate <=> D-Ribulose. ATP + D-Ribulose <=> ADP + D-Ribulose 5-phosphate (R01526, EC 2.7.1.47). Catalysed by D-ribulokinase: fggy (119414975).
- GTP <=> GMP. GTP + H2O <=> GMP + Diphosphate (R00426, EC 3.6.1.9). Catalysed by ectonucleotide pyrophosphatase/phosphodiesterase family member 1/3: enpp1, 119425593.
- GMP <=> GDP. GDP + H2O <=> GMP + Orthophosphate (R00328, EC 3.6.1.5, 3.6.1.6). Catalysed by apyrase: entpd3, 119424042; ectonucleoside triphosphate diphosphohydrolase 5/6: entpd6 (119413629), 119418091, entpd5a (119427758); soluble calcium-activated nucleotidase 1: cant1a (119421658), 119422832; ectonucleoside triphosphate diphosphohydrolase 4: entpd4 (119413614).
- GDP <=> GTP. GTP + H2O <=> GDP + Orthophosphate (R00335, EC 3.6.1.5). Catalysed by apyrase: entpd3, 119424042.
- Guanosine 3'-diphosphate 5'-triphosphate <=> Guanosine 3',5'-bis(diphosphate). Guanosine 3'-diphosphate 5'-triphosphate + H2O <=> Guanosine 3',5'-bis(diphosphate) + Orthophosphate (R03409, EC 3.6.1.11). Catalysed by exopolyphosphatase: prune1 (119409594).
- Guanosine 3',5'-bis(diphosphate) <=> GDP. Guanosine 3',5'-bis(diphosphate) + H2O <=> GDP + Diphosphate (R00336, EC 3.1.7.2). Catalysed by guanosine-3',5'-bis(diphosphate) 3'-pyrophosphohydrolase: hddc3 (119424669).
- GDP <=> GTP. GTP + Pyruvate <=> GDP + Phosphoenolpyruvate (R00430, EC 2.7.1.40). Catalysed by pyruvate kinase: 119409751, 119410065, 119416352, 119423517.
- GTP <=> 3',5'-Cyclic GMP. GTP <=> 3',5'-Cyclic GMP + Diphosphate (R00434, EC 4.6.1.1, 4.6.1.2). Catalysed by adenylate cyclase 1: adcy1a (119407638), 119415057; adenylate cyclase 2: adcy2a (119410353), adcy2b (119425622); adenylate cyclase 3: 119410425, 119418144; adenylate cyclase 5: adcy5 (119419477); adenylate cyclase 6: 119417525, 119417632; adenylate cyclase 7: adcy7 (119426404); adenylate cyclase 8: adcy8 (119415271), si:ch211-132f19.7 (119428743); adenylate cyclase 9: 119420989, adcy9a (119423075); guanylate cyclase soluble subunit alpha: gucy1a2 (119410495), gucy1a1 (119430761); guanylate cyclase soluble subunit beta: gucy1b1 (119430762); heat-stable enterotoxin receptor: gucy2ca (119422127), gucy2cb (119423906); guanylate cyclase 2D/E: 119414353; guanylate cyclase 2F: gc2 (119415764); atrial natriuretic peptide receptor 1: 119409597; atrial natriuretic peptide receptor 2: 119417381, 119424915; guanylate cyclase 2G: gucy2g (119423819).
- 3',5'-Cyclic GMP <=> GMP. 3',5'-Cyclic GMP + H2O <=> GMP (R01234, EC 3.1.4.17, 3.1.4.35). Catalysed by rod cGMP-specific 3',5'-cyclic phosphodiesterase subunit alpha: pde6a (119408793); cGMP-inhibited 3',5'-cyclic phosphodiesterase B: pde3b (119425196); dual 3',5'-cyclic-AMP and -GMP phosphodiesterase 11: pde11al (119410099), pde11a (119419607); calcium/calmodulin-dependent 3',5'-cyclic nucleotide phosphodiesterase: 119412411, pde1cb (119415187), 119419391, 119419392; rod cGMP-specific 3',5'-cyclic phosphodiesterase subunit beta: pde6b (119424720); cone cGMP-specific 3',5'-cyclic phosphodiesterase subunit alpha': pde6c (119423652); retinal rod rhodopsin-sensitive cGMP 3',5'-cyclic phosphodiesterase subunit delta: pde6d (119407878); retinal rod rhodopsin-sensitive cGMP 3',5'-cyclic phosphodiesterase subunit gamma: pde6ga (119421016), pde6gb (119424213); retinal cone rhodopsin-sensitive cGMP 3',5'-cyclic phosphodiesterase subunit gamma: pde6hb (119422143); high affinity cGMP-specific 3',5'-cyclic phosphodiesterase 9: pde9ac (119411222), 119419788; cGMP-specific 3',5'-cyclic phosphodiesterase: pde5ab (119414445); cGMP-dependent 3',5'-cyclic phosphodiesterase: 119411535; cAMP and cAMP-inhibited cGMP 3',5'-cyclic phosphodiesterase 10: pde10a (119411479); cGMP-inhibited 3',5'-cyclic phosphodiesterase A: pde3a (119410862), 119415815.
- Guanine <=> GMP. GMP + Diphosphate <=> Guanine + 5-Phospho-alpha-D-ribose 1-diphosphate (R01229, EC 2.4.2.8). Catalysed by hypoxanthine phosphoribosyltransferase: hprt1 (119409162), hprt1l (119415664).
- Xanthine <=> Xanthosine 5'-phosphate. Xanthosine 5'-phosphate + Diphosphate <=> Xanthine + 5-Phospho-alpha-D-ribose 1-diphosphate (R02142, EC 2.4.2.8). Catalysed by hypoxanthine phosphoribosyltransferase: hprt1, hprt1l.
- Xanthosine 5'-phosphate <=> Xanthosine. Xanthosine 5'-phosphate + H2O <=> Xanthosine + Orthophosphate (R02719, EC 3.1.3.5). Catalysed by 5'-nucleotidase: nt5c2a, nt5c1bb, nt5c2b, 119423337, nt5c2l1, nt5c1aa, 119427898; 5'-nucleotidase: nt5e.
- Xanthosine <=> Xanthine. Xanthosine + Orthophosphate <=> Xanthine + alpha-D-Ribose 1-phosphate (R02297, EC 2.4.2.1). Catalysed by purine-nucleoside phosphorylase: pnp4b, pnp4a, pnp5b, pnp6, pnp5a.
- 1,7-Dimethylxanthine <=> 5-Acetylamino-6-formylamino-3-methyluracil (R07940, EC 2.3.1.5). Catalysed by arylamine N-acetyltransferase: 119430146.
- 1,7-Dimethylxanthine <=> 1,7-Dimethyluric acid. 1,7-Dimethylxanthine + Oxygen + H2O <=> 1,7-Dimethyluric acid + Hydrogen peroxide (R07977, EC 1.17.3.2). Catalysed by xanthine dehydrogenase/oxidase: xdh.
- dGTP <=> dGMP. dGTP + H2O <=> dGMP + Diphosphate (R01855, EC 3.6.1.-). Catalysed by XTP/dITP diphosphohydrolase: itpa (119407476).
- Deoxyguanosine <=> dGMP. ATP + Deoxyguanosine <=> ADP + dGMP (R01967, EC 2.7.1.113). Catalysed by deoxycitidine/deoxyadenosine/deoxyguanosine kinase: dck (119424284); deoxyguanosine kinase: dguok (119413076).
- Deoxyguanosine <=> dGMP. dGMP + H2O <=> Deoxyguanosine + Orthophosphate (R01968, EC 3.1.3.5, 3.1.3.89). Catalysed by 5'-nucleotidase: nt5c2a, nt5c1bb, nt5c2b, 119423337, nt5c2l1, nt5c1aa, 119427898; 5'-deoxynucleotidase: hddc2 (119418125); 5'-nucleotidase: nt5e.
- Deoxyguanosine <=> Guanine. Deoxyguanosine + Orthophosphate <=> Guanine + 2-Deoxy-D-ribose 1-phosphate (R01969, EC 2.4.2.1). Catalysed by purine-nucleoside phosphorylase: pnp4b, pnp4a, pnp5b, pnp6, pnp5a.
- Dihydrofolate <=> Folate. Dihydrofolate + NAD+ <=> Folate + NADH + H+ (R02235, EC 1.5.1.3). Catalysed by dihydrofolate reductase: dhfr, zgc:153031.
- Folate <=> Tetrahydrofolate. Tetrahydrofolate + 2 NAD+ <=> Folate + 2 NADH + 2 H+ (R00937, EC 1.5.1.3). Catalysed by dihydrofolate reductase: dhfr, zgc:153031.
- Tetrahydrofolate <=> 10-Formyltetrahydrofolate. 10-Formyltetrahydrofolate + NADP+ + H2O <=> Tetrahydrofolate + CO2 + NADPH + H+ (R00941, EC 1.5.1.6). Catalysed by formyltetrahydrofolate dehydrogenase: aldh1l1 (119412177).
